Fatty Acid Degradation in Rubeoparvulum massiliense
Subsystem of 1631346.7 (emmamglass/ProbioticsAndWomensHealth), a genome-scale metabolic model of Rubeoparvulum massiliense. It holds 6 reactions and 17 genes.
The model file names no subsystems; reactions are grouped by the subsystem or pathway that their identifiers have in BiGG, VMH, KEGG or MetaCyc, so a group may be only a fragment of its pathway.
Identifiers like oih:OB1695 are KEGG genes, often of other species, which seem to stand in for this genome's matching genes.

- FAD + Butyryl-CoA <=> Crotonyl-CoA + FADH2 in the cytosol. Butanoyl-CoA:oxygen 2-oxidoreductase (EC 1.3.3.6, 1.3.8.1, 1.3.99.-), encoded by oih:OB1695 or keb:GXN75_17040 or eat:EAT1b_0815 or fnu:FN1424 or bagr:BA6348_04785.
- H2O + Crotonyl-CoA <=> (S)-3-Hydroxybutyryl-CoA in the cytosol. Probable Enoyl-Coa Hydratase/Isomerase (EC 4.2.1.-, 4.2.1.17, 4.2.1.55), encoded by asoc:CB4_01647 or ble:BleG1_2662 or pir:VN12_13235 or dex:HWD60_13890 or aamy:GFC30_1763.
- NAD + (S)-3-Hydroxybutyryl-CoA <=> NADH + H+ + Acetoacetyl-CoA in the cytosol. Long-Chain-3-Hydroxyacyl-Coa Dehydrogenase (EC 1.1.1.211, 1.1.1.35), encoded by ntm:BTDUT50_03645.
- 2 Acetyl-CoA <=> CoA + Acetoacetyl-CoA in the cytosol. Acetyl-Coa C-Acyltransferase, Putative / 3-Ketoacyl-Coa Thiolase, Putative (EC 2.3.1.9), encoded by sth:STH720 or anx:ACH33_01475 or anx:ACH33_01275.
- 1-Alcohol + NAD <=> NADH + H+ + RCHO in the cytosol. primary_alcohol:NAD+ oxidoreductase (EC 1.1.1.1, 1.1.1.71), encoded by gsr:GS3922_11715.
- RCHO + H2O + NAD <=> Fatty acid + NADH + 2 H+ in the cytosol. Aldehyde:NAD+ oxidoreductase (EC 1.2.1.3, 1.2.1.5), encoded by bcoh:BC6307_14935 or anm:GFC28_419.

Genes: oih:OB1695, keb:GXN75_17040, eat:EAT1b_0815, fnu:FN1424, bagr:BA6348_04785, bcoh:BC6307_14935, anm:GFC28_419, ntm:BTDUT50_03645, asoc:CB4_01647, ble:BleG1_2662, pir:VN12_13235, dex:HWD60_13890, aamy:GFC30_1763, gsr:GS3922_11715, sth:STH720, anx:ACH33_01475, anx:ACH33_01275